Transport, solvent extrusion in Burkholderia gladioli
Subsystem of Burkholderia.gladioli_14_model (LanCong07/maize), a genome-scale metabolic model of Burkholderia gladioli. It holds 13 reactions and 2 genes.
The model file names no subsystems; reactions are grouped by the subsystem or pathway that their identifiers have in BiGG, VMH, KEGG or MetaCyc, so a group may be only a fragment of its pathway.

- Ampicillin [periplasm] + H+ [periplasm] => Ampicillin [extracellular space] + H+ [cytosol]. Ampicilin  transport out via proton antiport TtgABC system  periplasmexternal, encoded by bin3_fa_44.
- Chloramphenicol [cytosol] + H+ [periplasm] => Chloramphenicol [extracellular space] + H+ [cytosol]. Chloramphenicol extrusion, encoded by bin3_fa_44.
- Formaldehyde [cytosol] + H+ [periplasm] => Formaldehyde [extracellular space] + H+ [cytosol]. Formaldehyde extrusion pump, encoded by bin3_fa_38.
- H+ [periplasm] + Indole 3 acetate [cytosol] => H+ [cytosol] + Indole 3 acetate [periplasm]. Indole 3 acetic acid export  periplasm, no gene assigned.
- H+ [periplasm] + Indole [cytosol] => H+ [cytosol] + Indole [extracellular space]. Indole transport out via proton antiport  cytosolexternal, encoded by bin3_fa_44.
- H+ [periplasm] + Indole [periplasm] => H+ [cytosol] + Indole [extracellular space]. Indole transport out via proton antiport  periplasmexternal, encoded by bin3_fa_44.
- H+ [periplasm] + M-Xylene [cytosol] => H+ [cytosol] + M-Xylene [extracellular space]. M xylene  transport out via proton antiport  cytosolexternal, encoded by bin3_fa_44.
- H+ [periplasm] + M-Xylene [periplasm] => H+ [cytosol] + M-Xylene [extracellular space]. M xylene transport out via proton antiport  periplasmexternal, encoded by bin3_fa_44.
- H+ [periplasm] + P-methyltoluene [cytosol] => H+ [cytosol] + P-methyltoluene [extracellular space]. P xylene  transport out via proton antiport  cytosolexternal, encoded by bin3_fa_44.
- H+ [periplasm] + P-methyltoluene [periplasm] => H+ [cytosol] + P-methyltoluene [extracellular space]. P xylene transport out via proton antiport  periplasmexternal, encoded by bin3_fa_44.
- H+ [periplasm] + Toluene [cytosol] => H+ [cytosol] + Toluene [extracellular space]. Toluene  transport out via proton antiport  cytosolexternal, encoded by bin3_fa_44.
- H+ [periplasm] + Toluene [periplasm] => H+ [cytosol] + Toluene [extracellular space]. Toluene transport out via proton antiport  periplasmexternal, encoded by bin3_fa_44.
- H+ [periplasm] + Tetracycline [cytosol] => H+ [cytosol] + Tetracycline [extracellular space]. Tetracycline transport via TtgABC  system, encoded by bin3_fa_44.

Genes: bin3_fa_44, bin3_fa_38